AGORA 1.03 Dorea longicatena DSM 13814: Bile acid metabolism
Organism: Dorea longicatena DSM 13814
4 reactions and 1 gene.

1. Glycochenodeoxycholate hydrolysis by bile salt hydrolase (EC 3.5.1.24) (GCDCHOLBHSe)
   glycochenodeoxycholate + H2O => chenodeoxycholate + Glycine + H+  (extracellular space)
   Genes: 411462.6.peg.1022

2. Glycocholate hydrolysis by bile salt hydrolase (EC 3.5.1.24) (GCHOLBHSe)
   glycocholate + H2O => Cholate + Glycine + H+  (extracellular space)
   Genes: 411462.6.peg.1022

3. Taurochenodeoxycholate hydrolysis by bile salt hydrolase (EC 3.5.1.24, EC 3.5.1.74) (TCDCHOLBHSe)
   H2O + taurochenodeoxycholate => chenodeoxycholate + H+ + Taurine  (extracellular space)
   Genes: 411462.6.peg.1022

4. Taurocholate hydrolysis by bile salt hydrolase (EC 3.5.1.24) (TCHOLBHSe)
   H2O + taurocholate => Cholate + H+ + Taurine  (extracellular space)
   Genes: 411462.6.peg.1022